De Novo Triacylglycerol Biosynthesis TG(a-21:0/13:0/13:0) (SMP0110390, PW111433)

Organism: Bos taurus
Category: Metabolic

Summary
A triglyceride (TG, triacylglycerol, TAG, or triacylglyceride) is an ester derived from glycerol and three fatty acids. Triglycerides are the main constituents of body fat in humans and other animals, as well as vegetable fat. They are also present in the blood to enable the bidirectional transference of adipose fat and blood glucose from the liver, and are a major component of human skin oils (Wikipedia). De novo biosynthesis of triglycerides is also known as the phosphatidic acid pathway, and it is mainly associated with the liver and adipose tissue. All membrane-localized enzymes are coloured dark green in the image. First, dihydroxyacetone phosphate (or glycerone phosphate) from glycolysis is used by the cytosolic enzyme glycerol-3-phosphate dehydrogenase [NAD(+)] to synthesize sn-glycerol 3-phosphate. Second, the mitochondrial outer membrane enzyme glycerol-3-phosphate acyltransferase esterifies an acyl-group to the sn-1 position of sn-glycerol 3-phosphate to form 1-acyl-sn-glycerol 3-phosphate (lysophosphatidic acid or LPA). The next three steps are localized to the endoplasmic reticulum membrane. The enzyme 1-acyl-sn-glycerol-3-phosphate acyltransferase converts LPA into phosphatidic acid (1,2-diacyl-sn-glycerol 3-phosphate) by esterifying an acyl-group to the sn-2 position of the glycerol backbone. Next, magnesium-dependent phosphatidate phosphatase catalyzes the conversion of phosphatidic acid into diacylglycerol. Last, the enzyme diacylglycerol O-acyltransferase synthesizes triacylglycerol from diacylglycerol and a fatty acyl-CoA.

Proteins
Glycerol-3-phosphate dehydrogenase [NAD(+)], cytoplasmic (GPD1, Q5EA88); Dihydroxyacetone phosphate acyltransferase (GNPAT, A4IF87); Lipin 1 (LPIN1, E1BPE8); Diacylglycerol O-acyltransferase 1 (DGAT1, Q8MK44); 1-acyl-sn-glycerol-3-phosphate acyltransferase alpha (AGPAT1, Q95JH2)

Metabolites
Anteisoheneicosanoyl-CoA; Coenzyme A; DG(a-21:0/13:0/0:0); Dihydroxyacetone phosphate; Glycerol 3-phosphate; Hydrogen Ion; LPA(a-21:0/0:0); NAD; NADH; PA(a-21:0/13:0); Phosphate; TG(a-21:0/13:0/13:0); Tridecanoyl-CoA; Water

Steps
1. NADH + Dihydroxyacetone phosphate + Hydrogen Ion => NAD + Glycerol 3-phosphate; catalysed by Glycerol-3-phosphate dehydrogenase [NAD(+)], cytoplasmic (GPD1)
2. Anteisoheneicosanoyl-CoA + Glycerol 3-phosphate => Coenzyme A + LPA(a-21:0/0:0); catalysed by Dihydroxyacetone phosphate acyltransferase (GNPAT)
3. Transport: LPA(a-21:0/0:0) [Mitochondrial Outer Membrane] => LPA(a-21:0/0:0) [Endoplasmic Reticulum Membrane]
4. Tridecanoyl-CoA + LPA(a-21:0/0:0) => Coenzyme A + PA(a-21:0/13:0); catalysed by 1-acyl-sn-glycerol-3-phosphate acyltransferase alpha (AGPAT1)
5. PA(a-21:0/13:0) + Water => DG(a-21:0/13:0/0:0) + Phosphate; catalysed by Lipin 1 (LPIN1)
6. DG(a-21:0/13:0/0:0) + Tridecanoyl-CoA => Coenzyme A + TG(a-21:0/13:0/13:0); catalysed by Diacylglycerol O-acyltransferase 1 (DGAT1)

Linked pathways
Glycolysis via Dihydroxyacetone phosphate